Aminobenzoate degradation in Escherichia coli 2850400
Subsystem of AGORA2 Escherichia coli 2850400, a genome-scale metabolic model of Escherichia coli 2850400, version 2.01. It holds 6 reactions and 7 genes.

1. 4 hydroxybenzoate carboxy lyase phenol forming (4HBZCL)
   4-hydroxybenzoate + H+ <-> CO2 + Phenol  (cytosol)
   Genes: EC2850400_RS01995

2. 4-Nitrophenyl phosphate phosphohydrolase (4NTPPH2), EC 3.1.3.1, 3.1.3.2, 3.1.3.41
   4-nitrophenyl phosphate(2-) + H2O -> H+ + phosphate + 4-Hydroxynitrobenzene, p-Nitrophenol  (cytosol)
   Genes: (WP_001351506.1 or EC2850400_RS21630) or WP_000114234.1

3. ATP:anthranilate N-adenylyltransferase (AAT)
   anthranilate + ATP <-> N-Adenylylanthranilate + Diphosphate  (cytosol)
   Genes: EC2850400_RS22640

4. 4-aminobenzoate,NADPH:oxygen oxidoreductase (1-hydroxylating, decarboxylating) (ABZOOR)
   4-Aminobenzoate + 2 H+ + NADPH + O2 -> 4-Aminophenol + CO2 + H2O + NADP+  (cytosol)
   Genes: EC2850400_RS00940

5. 4-aminobenzoate,NADH:oxygen oxidoreductase (1-hydroxylating, decarboxylating) (ABZOR)
   4-Aminobenzoate + 2 H+ + NADH + O2 -> 4-Aminophenol + CO2 + H2O + NAD+  (cytosol)
   Genes: EC2850400_RS00940

6. Acylamide aminohydrolase (BZAMAH), EC 3.5.1.4
   Benzamide + H2O -> benzoate + Ammonium  (cytosol)
   Genes: EC2850400_RS22280